bg11-EX_photon_e478.046-control_0h_30Context_Model (extrevaro/e-merlin): Riboflavin metabolism
Organism: an organism or community that the file does not name
3 reactions and 3 genes.
The model file names no subsystems; reactions are grouped by the subsystem or pathway that their identifiers have in BiGG, VMH, KEGG or MetaCyc, so a group may be only a fragment of its pathway.

1. Acid phosphatase (FMN), EC 3.1.3.102, 3.1.3.2
   H2O + FMN C17H19N4O9P -> Phosphate + Riboflavin C17H20N4O6  (cytosol)
   Genes: SGL_RS18120

2. GTP cyclohydrolase II
   3 H2O + GTP C10H12N5O14P3 -> 2 H+ + Diphosphate + 2 5 Diamino 6 hydroxy 4 5 phosphoribosylamino pyrimidine C9H14N5O8P + Formate  (cytosol)
   Genes: SGL_RS10240

3. Diaminohydroxyphosphoribosylaminopyrimidine deaminase
   H2O + H+ + 2 5 Diamino 6 hydroxy 4 5 phosphoribosylamino pyrimidine C9H14N5O8P -> Ammonium + 5-Amino-6-(5'-phosphoribosylamino)uracil  (cytosol)
   Genes: SGL_RS13965